Path2Models BMID000000142352: Glycerophospholipid metabolism
Organism: Pseudomonas sp. UW4
20 reactions and 25 genes.
The model assigns no subsystems; reactions are grouped by the KEGG pathway of their KEGG reaction, so a group may be only a fragment of its pathway. Arrows are two-way because the pipeline did not curate directions.

1. CDP-diacylglycerol:L-serine 3-phosphatidyltransferase (MNXR58187_i), EC 2.7.8.8
   H(+) + CMP + 3-sn-phosphatidyl-L-serine <-> a CDP-diacylglycerol + L-serine  (intracellular)
   Genes: PputUW4_02783 or PputUW4_04610

2. CDP-diacylglycerol:choline O-phosphatidyltransferase (MNXR26340_i), EC 2.7.8.24
   H(+) + a 1,2-diacyl-sn-glycero-3-phosphocholine + CMP <-> a CDP-diacylglycerol + choline  (intracellular)
   Genes: PputUW4_02019

3. CTP:phosphatidate cytidyltransferase (MNXR5890_i), EC 2.7.7.41
   H(+) + diphosphate(3-) + a CDP-diacylglycerol <-> H(+) + a 1,2-diacylglycerol-3-phosphate + CTP(3-)  (intracellular)
   Genes: PputUW4_01093 or PputUW4_03459

4. acyl-CoA:1-acyl-sn-glycerol-3-phosphate 2-O-acyltransferase (MNXR7806_i), EC 2.3.1.51
   a 1,2-diacylglycerol-3-phosphate + CoA <-> 1-acyl-sn-glycerol 3-phosphate + acyl-CoA  (intracellular)
   Genes: PputUW4_00005 or PputUW4_01220 or PputUW4_03680

5. acyl-CoA:sn-glycerol-3-phosphate 1-O-acyltransferase (MNXR6027_i), EC 2.3.1.15
   CoA + 1-acyl-sn-glycerol 3-phosphate <-> acyl-CoA + sn-glycerol 3-phosphate(2-)  (intracellular)
   Genes: PputUW4_01072 or PputUW4_04035 or PputUW4_04948

6. sn-Glycero-3-phosphoethanolamine glycerophosphohydrolase (MNXR2803_i), EC 3.1.4.2, 3.1.4.46
   H2O + sn-glycero-3-phosphoethanolamine zwitterion <-> H(+) + ethanolamine + sn-glycerol 3-phosphate(2-)  (intracellular)
   Genes: PputUW4_03506 or PputUW4_04205

7. ethanolamine ammonia-lyase (acetaldehyde-forming) (MNXR1921_i), EC 4.3.1.7
   NH4(+) + acetaldehyde <-> ethanolamine  (intracellular)
   Genes: PputUW4_04802 or PputUW4_04803

8. L-1-phosphatidylethanolamine:L-serine phosphatidyltransferase (MNXR57369_i), EC 2.7.8.29
   ethanolamine + 3-sn-phosphatidyl-L-serine <-> sn-glycero-3-phosphoethanolamine zwitterion + L-serine  (intracellular)
   Genes: PputUW4_00435

9. Phsophatidyl-L-serine carboxy-lyase (MNXR56304_i), EC 4.1.1.65
   H(+) + 3-sn-phosphatidyl-L-serine <-> CO(2) + sn-glycero-3-phosphoethanolamine zwitterion  (intracellular)
   Genes: PputUW4_00435

10. sn-Glycerol-3-phosphate:NAD+ 2-oxidoreductase (MNXR2438_i), EC 1.1.1.261, 1.1.1.8, 1.1.1.94
   H(+) + NADH(2-) + glycerone phosphate <-> sn-glycerol 3-phosphate(2-) + NAD(+)  (intracellular)
   Genes: PputUW4_04095

11. sn-Glycerol-3-phosphate:NADP+ 2-oxidoreductase (MNXR2439_i), EC 1.1.1.261, 1.1.1.94
   H(+) + NADPH + glycerone phosphate <-> NADP(+) + sn-glycerol 3-phosphate(2-)  (intracellular)
   Genes: PputUW4_04095

12. sn-Glycerol-3-phosphate:(acceptor) 2-oxidoreductase (MNXR55514_i), EC 1.1.5.3, 1.1.99.5
   H(+) + sn-glycerol 3-phosphate(2-) + FAD <-> H(+) + FADH2 + glycerone phosphate  (intracellular)
   Genes: PputUW4_00622 or PputUW4_04418

13. Phosphatidylglycerophosphate phosphohydrolase (MNXR56093_i), EC 3.1.3.27
   H2O + 3-(3-sn-phosphatidyl)-sn-glycerol 1-phosphate <-> sn-glycerol 3-phosphate(2-) + phosphate  (intracellular)
   Genes: PputUW4_04824

14. sn-Glycero-3-phosphocholine glycerophosphohydrolase (MNXR2802_i), EC 3.1.4.2, 3.1.4.46
   H2O + L-alpha-glycerophosphocholine <-> H(+) + sn-glycerol 3-phosphate(2-) + choline  (intracellular)
   Genes: PputUW4_03506 or PputUW4_04205

15. CDP-diacylglycerol:sn-glycerol-3-phosphate 3-phosphatidyltransferase (MNXR1099_i), EC 2.7.8.5
   H(+) + CMP + 3-(3-sn-phosphatidyl)-sn-glycerol 1-phosphate <-> a CDP-diacylglycerol + sn-glycerol 3-phosphate(2-)  (intracellular)
   Genes: PputUW4_02388 or PputUW4_03454

16. CDP-diacylglycerol:phosphatidylglycerol 3-phosphatidyltransferase (MNXR59314_i), EC 2.7.8.-, 2.7.8.5
   H(+) + CMP + a cardiolipin <-> a CDP-diacylglycerol + sn-glycerol 3-phosphate(2-)  (intracellular)
   Genes: PputUW4_04847 or PputUW4_05405

17. R07390 (MNXR56282_i), EC 2.7.8.-
   alditol + a cardiolipin <-> 2 sn-glycerol 3-phosphate(2-)  (intracellular)
   Genes: PputUW4_04847 or PputUW4_05405

18. ATP:1,2-diacylglycerol 3-phosphotransferase (MNXR1417_i), EC 2.7.1.107
   H(+) + a 1,2-diacylglycerol-3-phosphate + ADP <-> ATP + 1,2-diacyl-sn-glycerol  (intracellular)
   Genes: PputUW4_01132

19. 1,2-diacyl-sn-glycerol 3-phosphate phosphohydrolase (MNXR4097_i), EC 3.1.3.4, 3.1.3.81
   1,2-diacyl-sn-glycerol + phosphate <-> a 1,2-diacylglycerol-3-phosphate + H2O  (intracellular)
   Genes: PputUW4_01132

20. CTP:1,2-diacyl-sn-glycerol 3-phosphotransferase (MNXR61271_i), EC 2.7.1.174
   H(+) + a 1,2-diacylglycerol-3-phosphate + CDP <-> 1,2-diacyl-sn-glycerol + CTP(3-)  (intracellular)
   Genes: PputUW4_01132